Phenylalanine metabolism in an organism or community that the file does not name
Subsystem of HOT1A3_RAST_annotation_nogap_model_SEED_model (wosnat/HOT1A3-model), a genome-scale metabolic model of an organism or community that the file does not name. It holds 9 reactions and 13 genes.
The model file names no subsystems; reactions are grouped by the subsystem or pathway that their identifiers have in BiGG, VMH, KEGG or MetaCyc, so a group may be only a fragment of its pathway.

reaction | equation | compartment | EC | gene rule | PMID
rxn01315_c0: L Phenylalanine tetrahydrobiopterin oxygen oxidoreductase 4 hydroxylating | O2 + L-Phenylalanine + Tetrahydrobiopterin => H2O + L-Tyrosine + Dihydrobiopterin | cytosol_0 | 1.14.16.1 | ACZ81_RS05480 | -
rxn00497_c0: L phenylalanine carboxy lyase phenylethylamine forming | L-Phenylalanine + H+ => CO2 + Phenethylamine | cytosol_0 | 4.1.1.28, 4.1.1.53 | ACZ81_RS16725 | -
rxn04750_c0: (S)-3-hydroxyacyl-CoA:NAD+ oxidoreductase | NAD + 4 H+ + (3S)-3-Hydroxyadipyl-CoA <=> NADH + 3-Oxoadipyl-CoA | cytosol_0 | 1.1.1.157, 1.1.1.35 | ACZ81_RS09365 | -
rxn01840_c0: Phenylacetaldehyde:NAD+ oxidoreductase | H2O + NAD + alpha-Tolualdehyde <=> NADH + H+ + PACT | cytosol_0 | 1.2.1.39, 1.2.1.5 | ACZ81_RS09465 | -
rxn00495_c0: L phenylalanine ammonia lyase trans cinnamate forming | L-Phenylalanine <=> NH3 + (E)-Cinnamate | cytosol_0 | 4.3.1.24, 4.3.1.25, 4.3.1.5 | ACZ81_RS04175 | -
rxn01610_c0: Phenylpropanoate:NAD+ delta2-oxidoreductase | NADH + H+ + (E)-Cinnamate <=> NAD + Phenylpropanoate | cytosol_0 | 1.3.1.31 | ACZ81_RS09075 or ACZ81_RS15435 or ACZ81_RS10730 or ACZ81_RS12485 or ACZ81_RS14965 | -
rxn01893_c0: 2-oxopent-4-enoate hydratase | H2O + Oxopent-4-enoate => 4-Hydroxy-2-oxovalerate | cytosol_0 | 4.2.1.80 | ACZ81_RS16105 | -
rxn00493_c0: L-Phenylalanine:2-oxoglutarate aminotransferase | 2-Oxoglutarate + L-Phenylalanine <=> L-Glutamate + Phenylpyruvate | cytosol_0 | 2.6.1.1, 2.6.1.5, 2.6.1.57 | ACZ81_RS12715 | -
rxn00999_c0: Phenylpyruvate:oxygen oxidoreductase (hydroxylating,decarboxylating) | O2 + Phenylpyruvate => CO2 + 2-Hydroxyphenylacetate | cytosol_0 | 1.13.11.27 | ACZ81_RS07490 | -